# Cardiolipin Biosynthesis CL(11:0/12:0/a-13:0/i-24:0) (PW184936)

Organism: Homo sapiens
Category: Metabolic

## Summary
Cardiolipin (CL) is an important component of the inner mitochondrial membrane where it constitutes about 20% of the total lipid composition. It is essential for the optimal function of numerous enzymes that are involved in mitochondrial energy metabolism (Wikipedia). Cardiolipin biosynthesis occurs mainly in the mitochondria, but there also exists an alternative synthesis route for CDP-diacylglycerol that takes place in the endoplasmic reticulum. This second route may supplement this pathway. All membrane-localized enzymes are coloured dark green in the image. First, dihydroxyacetone phosphate (or glycerone phosphate) from glycolysis is used by the cytosolic enzyme glycerol-3-phosphate dehydrogenase [NAD(+)] to synthesize sn-glycerol 3-phosphate. Second, the mitochondrial outer membrane enzyme glycerol-3-phosphate acyltransferase esterifies an acyl-group to the sn-1 position of sn-glycerol 3-phosphate to form 1-acyl-sn-glycerol 3-phosphate (lysophosphatidic acid or LPA). Third, the enzyme 1-acyl-sn-glycerol-3-phosphate acyltransferase converts LPA into phosphatidic acid (PA or 1,2-diacyl-sn-glycerol 3-phosphate) by esterifying an acyl-group to the sn-2 position of the glycerol backbone. PA is then transferred to the inner mitochondrial membrane to continue cardiolipin synthesis. Fourth, magnesium-dependent phosphatidate cytidylyltransferase catalyzes the conversion of PA into CDP-diacylglycerol. Fifth, CDP-diacylglycerol--glycerol-3-phosphate 3-phosphatidyltransferase synthesizes phosphatidylglycerophosphate (PGP). Sixth, phosphatidylglycerophosphatase and protein-tyrosine phosphatase dephosphorylates PGP to form phosphatidylglycerol (PG). Last, cardiolipin synthase catalyzes the synthesis of cardiolipin by transferring a phosphatidyl group from a second CDP-diacylglycerol to PG. It requires a divalent metal cation cofactor.

## Proteins
Glycerol-3-phosphate dehydrogenase [NAD(+)], cytoplasmic (GPD1, P21695); 1-Acyl-sn-glycerol-3-phosphate acyltransferase epsilon (AGPAT5, Q9NUQ2); Phosphatidate cytidylyltransferase 2 (CDS2, O95674); CDP-diacylglycerol--glycerol-3-phosphate 3-phosphatidyltransferase, mitochondrial (PGS1, Q32NB8); Phosphatidylglycerophosphatase and protein-tyrosine phosphatase 1 (PTPMT1, Q8WUK0); Cardiolipin synthase (CRLS1, Q9UJA2); Glycerol-3-phosphate acyltransferase

## Genes in the diagram
GPAM

## Metabolites
CDP-DG(a-13:0/i-24:0); Coenzyme A; Cytidine monophosphate; Cytidine triphosphate; Dihydroxyacetone phosphate; Glycerol 3-phosphate; Hydrogen Ion; Lauroyl-CoA; NAD; NADH; PG(16:0/16:0); Phosphate; Pyrophosphate; Undecanoyl-CoA; Water

## Reactions among these elements
1. Dihydroxyacetone phosphate + NADH => Glycerol 3-phosphate + NAD; catalysed by Glycerol-3-phosphate dehydrogenase [NAD(+)], cytoplasmic (GPD1)

## References
PMID 16678169, PMID 21173190, PMID 22409430, PMID 18238778, PMID 16460752